Ascorbate and aldarate metabolism in Escherichia coli P0299438 11
Subsystem of AGORA2 Escherichia coli P0299438 11, a genome-scale metabolic model of Escherichia coli P0299438 11, version 2.01. It holds 6 reactions and 4 genes.

reaction | equation | compartment | EC | gene rule | PMID
ASCBPL: L-ascorbate 6-phosphate lactonase | L-ascorbate-6-phosphate + Water => 3-keto-L-gulonate-6-phosphate + proton | cytosol | 3.1.1.- | ECP029943811_RS23475 | -
GALCTD: galactarate dehydratase | D-Galactarate => 5-Dehydro-4-deoxy-D-glucarate + Water | cytosol | 4.2.1.42 | ECP029943811_RS17755 | -
GLCRAL: 5-dehydro-4-deoxyglucarate aldolase | 5-Dehydro-4-deoxy-D-glucarate => 2-Hydroxy-3-oxopropanoate + Pyruvate | cytosol | 4.1.2.20 | ECP029943811_RS17745 | -
2DH3DGLCA: 2-dehydro-3-deoxyglucarate aldolase (EC 4.1.2.20) | 2-Hydroxy-3-oxopropanoate + Pyruvate <=> 2-Dehydro-3-deoxy-D-glucarate | cytosol | 4.1.2.20 | ECP029943811_RS17745 | -
GLCRD: glucarate dehydratase | D-glucarate(2-) => 5-Dehydro-4-deoxy-D-glucarate + Water | cytosol | 4.2.1.40 | ECP029943811_RS15335 | -
GLCRHL: D-glucarate hydro-lyase | D-glucarate(2-) => 2-Dehydro-3-deoxy-D-glucarate + Water | cytosol | 4.2.1.40 | ECP029943811_RS15335 | -